UWOPS05-227.2 (cdanielmachado/yeast_36_strains): Transport, Peroxisomal
Organism: Saccharomyces cerevisiae S288C
43 reactions and 4 genes.
The model file names no subsystems; reactions are grouped by the subsystem or pathway that their identifiers have in BiGG, VMH, KEGG or MetaCyc, so a group may be only a fragment of its pathway.

reaction | equation | compartment | EC | gene rule | PMID
34HPPt2p: 3  4 hydroxyphenyl pyruvate peroxisomal transport via proton symport | 3-(4-Hydroxyphenyl)pyruvate [cytosol] + H+ [cytosol] <=> 3-(4-Hydroxyphenyl)pyruvate [peroxisome/glyoxysome] + H+ [peroxisome/glyoxysome] | several | - | - | -
4H2OGLTtp: 4 hydroxy 2 oxoglutarate peroxisomal transport via diffusion | 4 Hydroxy 2 oxoglutarate [cytosol] <=> 4 Hydroxy 2 oxoglutarate [peroxisome/glyoxysome] | several | - | - | -
ACRNtp: Acetylcarnitine transport out of peroxisome | O Acetylcarnitine [peroxisome/glyoxysome] => O Acetylcarnitine [cytosol] | several | - | - | -
ACtp: Acetate transport  peroxisomal | Acetate [cytosol] <=> Acetate [peroxisome/glyoxysome] | several | - | - | -
AKGtp: AKG transporter  peroxisome | 2-Oxoglutarate [cytosol] <=> 2-Oxoglutarate [peroxisome/glyoxysome] | several | - | - | -
ASPGLUtp: Aspartate glutamate peroxisomal shuttle | L-Aspartate [cytosol] + L-Glutamate [peroxisome/glyoxysome] <=> L-Aspartate [peroxisome/glyoxysome] + L-Glutamate [cytosol] | several | - | - | -
ATP2tp_H: AMPATP transporter  peroxisomal | AMP [peroxisome/glyoxysome] + ATP [cytosol] + H+ [peroxisome/glyoxysome] => AMP [cytosol] + ATP [peroxisome/glyoxysome] + H+ [cytosol] | several | - | ANT1 | -
ATPtp_H: ADPATP transporter  peroxisomal | ADP [peroxisome/glyoxysome] + ATP [cytosol] + H+ [peroxisome/glyoxysome] => ADP [cytosol] + ATP [peroxisome/glyoxysome] + H+ [cytosol] | several | - | ANT1 | -
CO2tp: CO2 peroxisomal transport | CO2 [cytosol] <=> CO2 [peroxisome/glyoxysome] | several | - | - | -
CRNCARtp: Carnitine acetylcarnitine carrier  peroxisomal | O Acetylcarnitine [peroxisome/glyoxysome] + L-Carnitine [cytosol] => O Acetylcarnitine [cytosol] + L-Carnitine [peroxisome/glyoxysome] | several | - | - | -
CRNtp: Carnitine transport into peroxsiome | L-Carnitine [cytosol] => L-Carnitine [peroxisome/glyoxysome] | several | - | - | -
CYSTtp: Cystathione peroxisomal transport | L-Cystathionine [cytosol] <=> L-Cystathionine [peroxisome/glyoxysome] | several | - | - | -
E4HGLUtp: L erythro 4 hydroxyglutamate peroxisomal transport via diffusion | L erythro 4 Hydroxyglutamate [cytosol] <=> L erythro 4 Hydroxyglutamate [peroxisome/glyoxysome] | several | - | - | -
FA100tp: Fatty acid peroxisomal transport | Decanoate (n-C10:0) [cytosol] => Decanoate (n-C10:0) [peroxisome/glyoxysome] | several | - | - | -
FA120tp: Fatty acid peroxisomal transport | Dodecanoate (n-C12:0) [cytosol] => Dodecanoate (n-C12:0) [peroxisome/glyoxysome] | several | - | - | -
FA140COAabcp: Fatty acid peroxisomal transport via ABC system | ATP [peroxisome/glyoxysome] + H2O [peroxisome/glyoxysome] + Tetradecanoyl-CoA (n-C14:0CoA) [cytosol] => ADP [peroxisome/glyoxysome] + H+ [peroxisome/glyoxysome] + Phosphate [peroxisome/glyoxysome] + Tetradecanoyl-CoA (n-C14:0CoA) [peroxisome/glyoxysome] | several | - | PXA1 and PXA2 | -
FA140tp: Fatty acid peroxisomal transport | Tetradecanoate (n-C14:0) [cytosol] => Tetradecanoate (n-C14:0) [peroxisome/glyoxysome] | several | - | - | -
FA141COAabcp: Fatty acid peroxisomal transport via ABC system | ATP [peroxisome/glyoxysome] + H2O [peroxisome/glyoxysome] + Tetradecenoyl-CoA (n-C14:1CoA) [cytosol] => ADP [peroxisome/glyoxysome] + H+ [peroxisome/glyoxysome] + Phosphate [peroxisome/glyoxysome] + Tetradecenoyl-CoA (n-C14:1CoA) [peroxisome/glyoxysome] | several | - | PXA1 and PXA2 | -
FA141tp: Fatty acid peroxisomal transport | Tetradecenoate (n-C14:1) [cytosol] => Tetradecenoate (n-C14:1) [peroxisome/glyoxysome] | several | - | - | -
FA160COAabcp: Fatty acyl CoA peroxisomal transport via ABC system | ATP [peroxisome/glyoxysome] + H2O [peroxisome/glyoxysome] + Palmitoyl-CoA (n-C16:0CoA) [cytosol] => ADP [peroxisome/glyoxysome] + H+ [peroxisome/glyoxysome] + Phosphate [peroxisome/glyoxysome] + Palmitoyl-CoA (n-C16:0CoA) [peroxisome/glyoxysome] | several | - | PXA1 and PXA2 | -
FA160tp: Fatty acid peroxisomal transport | Hexadecanoate (n-C16:0) [cytosol] => Hexadecanoate (n-C16:0) [peroxisome/glyoxysome] | several | - | - | -
FA161COAabcp: Fatty acyl CoA peroxisomal transport via ABC system | ATP [peroxisome/glyoxysome] + H2O [peroxisome/glyoxysome] + Hexadecenoyl-CoA (n-C16:1CoA) [cytosol] => ADP [peroxisome/glyoxysome] + H+ [peroxisome/glyoxysome] + Hexadecenoyl-CoA (n-C16:1CoA) [peroxisome/glyoxysome] + Phosphate [peroxisome/glyoxysome] | several | - | PXA1 and PXA2 | -
FA161tp: Fatty acid peroxisomal transport | Hexadecenoate (n-C16:1) [cytosol] => Hexadecenoate (n-C16:1) [peroxisome/glyoxysome] | several | - | - | -
FA180COAabcp: Fatty acyl CoA transport via ABC system | ATP [peroxisome/glyoxysome] + H2O [peroxisome/glyoxysome] + Stearoyl-CoA (n-C18:0CoA) [cytosol] => ADP [peroxisome/glyoxysome] + H+ [peroxisome/glyoxysome] + Phosphate [peroxisome/glyoxysome] + Stearoyl-CoA (n-C18:0CoA) [peroxisome/glyoxysome] | several | - | PXA1 and PXA2 | -
FA181COAabcp: Fatty acyl CoA peroxisomal transport via ABC system | ATP [peroxisome/glyoxysome] + H2O [peroxisome/glyoxysome] + Octadecenoyl-CoA (n-C18:1CoA) [cytosol] => ADP [peroxisome/glyoxysome] + H+ [peroxisome/glyoxysome] + Octadecenoyl-CoA (n-C18:1CoA) [peroxisome/glyoxysome] + Phosphate [peroxisome/glyoxysome] | several | - | PXA1 and PXA2 | -
FA182COAabcp: Fatty acyl CoA peroxisomal transport via ABC system | ATP [peroxisome/glyoxysome] + H2O [peroxisome/glyoxysome] + Octadecynoyl CoA n C182CoA [cytosol] => ADP [peroxisome/glyoxysome] + H+ [peroxisome/glyoxysome] + Octadecynoyl CoA n C182CoA [peroxisome/glyoxysome] + Phosphate [peroxisome/glyoxysome] | several | - | PXA1 and PXA2 | -
FA240tp: Fatty acid peroxisomal transport | Tetracosanoate n C240 [cytosol] => Tetracosanoate n C240 [peroxisome/glyoxysome] | several | - | FAT1 | -
FA260tp: Fatty acid peroxisomal transport | Hexacosanoate n C260 [cytosol] => Hexacosanoate n C260 [peroxisome/glyoxysome] | several | - | FAT1 | -
FA80tp: Fatty acid peroxisomal transport | Octanoate (n-C8:0) [cytosol] => Octanoate (n-C8:0) [peroxisome/glyoxysome] | several | - | - | -
GLXtp: Glyoxylate transport  peroxisomal | Glyoxylate [cytosol] <=> Glyoxylate [peroxisome/glyoxysome] | several | - | - | -
H2Otp: H2O transport  peroxisomal | H2O [cytosol] <=> H2O [peroxisome/glyoxysome] | several | - | - | -
HCYSt2p: Homocysteine peroxisomal transport via proton symport | H+ [cytosol] + L-Homocysteine [cytosol] <=> H+ [peroxisome/glyoxysome] + L-Homocysteine [peroxisome/glyoxysome] | several | - | - | -
HEXCCOAtx: Fatty acid intracellular transport | Hexacosanoyl CoA n C260CoA [cytosol] <=> Hexacosanoyl CoA n C260CoA [peroxisome/glyoxysome] | several | - | - | -
NH4tp: Ammonia peroxisomal transport | Ammonium [cytosol] <=> Ammonium [peroxisome/glyoxysome] | several | - | - | -
NMNt2p: NMN peroxisomal transport via proton symport | H+ [cytosol] + NMN [cytosol] <=> H+ [peroxisome/glyoxysome] + NMN [peroxisome/glyoxysome] | several | - | - | -
PIt2p: Phosphate peroxisomal transport via proton symport | H+ [cytosol] + Phosphate [cytosol] <=> H+ [peroxisome/glyoxysome] + Phosphate [peroxisome/glyoxysome] | several | - | - | -
TRDOXtp: Oxidized thioredoxin peroxisomal transport via diffusion | Oxidized thioredoxin [cytosol] <=> Oxidized thioredoxin [peroxisome/glyoxysome] | several | - | - | -
TRDRDtp: Reduced thioredoxin peroxisomal transport via diffusion | Reduced thioredoxin [cytosol] <=> Reduced thioredoxin [peroxisome/glyoxysome] | several | - | - | -
TTCCOAtx: Fatty acid intracellular transport | Tetracosanoyl CoA n C240CoA [cytosol] <=> Tetracosanoyl CoA n C240CoA [peroxisome/glyoxysome] | several | - | - | -
TYRt2p: Tyrosine peroxisomal transport via proton symport | H+ [cytosol] + L-Tyrosine [cytosol] <=> H+ [peroxisome/glyoxysome] + L-Tyrosine [peroxisome/glyoxysome] | several | - | - | -
CITtap: Citratemalate antiport into peroxisome | Citrate [peroxisome/glyoxysome] + L-Malate [cytosol] <=> Citrate [cytosol] + L-Malate [peroxisome/glyoxysome] | several | - | - | -
CITtcp: Citrateisocitrate antiport into peroxisome | Citrate [cytosol] + Isocitrate [peroxisome/glyoxysome] <=> Citrate [peroxisome/glyoxysome] + Isocitrate [cytosol] | several | - | - | -
MALOAAtp: Malateoxaloacetate shuttle | L-Malate [peroxisome/glyoxysome] + Oxaloacetate [cytosol] <=> L-Malate [cytosol] + Oxaloacetate [peroxisome/glyoxysome] | several | - | - | -

Genes: ANT1, PXA1, PXA2, FAT1